Path2Models BMID000000140446: Phenylalanine, tyrosine and tryptophan biosynthesis
Organism: Anaeromyxobacter sp. (strain Fw109-5)
30 reactions and 45 genes.
The model assigns no subsystems; reactions are grouped by the KEGG pathway of their KEGG reaction, so a group may be only a fragment of its pathway. Arrows are two-way because the pipeline did not curate directions.

- H2O + D-glyceraldehyde 3-phosphate + L-tryptophan zwitterion ⇌ L-serine + (1S,2R)-1-C-(indol-3-yl)glycerol 3-phosphate(2-) in the intracellular. L-serine hydro-lyase [adding 1-C-(indol-3-yl)glycerol 3-phosphate; L-tryptophan and glyceraldehyde-3-phosphate-forming] (EC 4.2.1.20), encoded by Anae109_0370 or Anae109_0371 or Anae109_3865 or MetaCyc_GHMT_372_MONOMER or MetaCyc_GHMT_3915_MONOMER or MetaCyc_GHMT_371_MONOMER. KEGG R02722.
- indole + D-glyceraldehyde 3-phosphate ⇌ (1S,2R)-1-C-(indol-3-yl)glycerol 3-phosphate(2-) in the intracellular. (1S,2R)-1-C-(indol-3-yl)glycerol 3-phosphate D-glyceraldehyde-3-phosphate-lyase (EC 4.1.2.8, 4.2.1.20), encoded by Anae109_0370 or MetaCyc_GHMT_372_MONOMER or MetaCyc_GHMT_3915_MONOMER or MetaCyc_GHMT_371_MONOMER. KEGG R02340.
- H(+) + 1-(2-carboxylatophenylamino)-1-deoxy-D-ribulose 5-phosphate(3-) ⇌ CO(2) + H2O + (1S,2R)-1-C-(indol-3-yl)glycerol 3-phosphate(2-) in the intracellular. 1-(2-Carboxyphenylamino)-1-deoxy-D-ribulose-5-phosphate carboxy-lyase(cyclizing) (EC 4.1.1.48), encoded by Anae109_0373 or MetaCyc_GHMT_374_MONOMER. KEGG R03508.
- H(+) + prephenate ⇌ CO(2) + H2O + keto-phenylpyruvate in the intracellular. prephenate hydro-lyase (decarboxylating; phenylpyruvate-forming) (EC 1.3.1.12, 4.2.1.51, 4.2.1.91), encoded by Anae109_2039 or MetaCyc_GHMT_2054_MONOMER. KEGG R01373.
- H(+) + L-arogenate(1-) ⇌ CO(2) + H2O + L-phenylalanine in the intracellular. L-arogenate hydro-lyase (decarboxylating; L-phenylalanine-forming) (EC 4.2.1.51, 4.2.1.91), encoded by Anae109_2039. KEGG R00691.
- prephenate + NAD(+) ⇌ NADH(2-) + CO(2) + 3-(4-hydroxyphenyl)pyruvate in the intracellular. Prephenate:NAD+ oxidoreductase(decarboxylating) (EC 1.3.1.12, 1.3.1.43, 1.3.1.52), encoded by Anae109_0203. KEGG R01728.
- 2-oxoglutarate + L-tyrosine zwitterion ⇌ 3-(4-hydroxyphenyl)pyruvate + L-glutamate in the intracellular. L-tyrosine:2-oxoglutarate aminotransferase (EC 2.6.1.1, 2.6.1.5, 2.6.1.57, 2.6.1.9), encoded by Anae109_2066 or Anae109_0323 or Anae109_2310 or MetaCyc_GHMT_2082_MONOMER. KEGG R00734.
- CO(2) + 3-(4-hydroxyphenyl)pyruvate + NADPH ⇌ NADP(+) + prephenate in the intracellular. Prephenate:NADP+ oxidoreductase(decarboxylating) (EC 1.3.1.13, 1.3.1.43), encoded by Anae109_0203. KEGG R01730.
- H(+) + NADPH + 3-Dehydroshikimate ⇌ NADP(+) + shikimate in the intracellular. Shikimate:NADP+ 3-oxidoreductase (EC 1.1.1.25, 1.1.1.282), encoded by Anae109_0205 or MetaCyc_GHMT_206_MONOMER. KEGG R02413.
- H(+) + 3-phosphoshikimate + ADP ⇌ ATP + shikimate in the intracellular. ATP:shikimate 3-phosphotransferase (EC 2.7.1.71), encoded by Anae109_0207 or MetaCyc_GHMT_208_MONOMER. KEGG R02412.
- 3-Dehydroshikimate + pyrroloquinoline quinol(3-) ⇌ pyrroloquinoline quinone + shikimate in the intracellular. Shikimate:pyrroloquinoline-quinone 3-oxidoreductase (EC 1.1.5.8, 1.1.99.25), encoded by Anae109_0205. KEGG R02415.
- H(+) + NADH(2-) + 3-Dehydroshikimate ⇌ shikimate + NAD(+) in the intracellular. shikimate:NAD+ 3-oxidoreductase (EC 1.1.1.-, 1.1.1.25, 1.1.1.282), encoded by Anae109_0205. KEGG R06847.
- H2O + NAD(+) + L-phenylalanine ⇌ H(+) + NADH(2-) + NH4(+) + keto-phenylpyruvate in the intracellular. L-phenylalanine:NAD+ oxidoreductase (deaminating) (EC 1.4.1.20, 1.4.1.9), encoded by Anae109_0323 or Anae109_2066 or Anae109_2310. KEGG R00688.
- H(+) + anthranilate + H2O + pyruvate ⇌ NH4(+) + chorismate(2-) in the intracellular. chorismate pyruvate-lyase (amino-accepting; anthranilate-forming) (EC 4.1.3.27), encoded by Anae109_0375 or Anae109_0376. KEGG R00985.
- chorismate(2-) + phosphate ⇌ 5-O-(1-carboxylatovinyl)-3-phosphonatoshikimate in the intracellular. 5-O-(1-Carboxyvinyl)-3-phosphoshikimate phosphate-lyase (chorismate-forming) (EC 4.2.3.5), encoded by Anae109_0206 or MetaCyc_GHMT_207_MONOMER. KEGG R01714.
- 3-phosphoshikimate + phosphoenolpyruvate ⇌ 5-O-(1-carboxylatovinyl)-3-phosphonatoshikimate + phosphate in the intracellular. Phosphoenolpyruvate:3-phosphoshikimate 5-O-(1-carboxyvinyl)-transferase (EC 2.5.1.19), encoded by Anae109_0204 or MetaCyc_GHMT_205_MONOMER. KEGG R03460.
- H(+) + anthranilate + pyruvate + L-glutamate ⇌ chorismate(2-) + L-glutamine zwitterion in the intracellular. Chorismate pyruvate-lyase (amino-accepting) (EC 4.1.3.27), encoded by Anae109_0375 or Anae109_0376 or MetaCyc_GHMT_376_MONOMER or MetaCyc_GHMT_377_MONOMER. KEGG R00986.
- chorismate(2-) ⇌ prephenate in the intracellular. Chorismate pyruvatemutase (EC 5.4.99.5), encoded by Anae109_0201 or MetaCyc_GHMT_202_MONOMER. KEGG R01715.
- H2O + dioxygen + L-phenylalanine ⇌ NH4(+) + keto-phenylpyruvate + hydrogen peroxide in the intracellular. L-Phenylalanine:oxygen oxidoreductase (deaminating) (EC 1.4.3.2), encoded by Anae109_0323 or Anae109_2066 or Anae109_2310. KEGG R00689.
- H(+) + H2O + dioxygen + L-tyrosine zwitterion ⇌ H(+) + NH4(+) + 3-(4-hydroxyphenyl)pyruvate + hydrogen peroxide in the intracellular. L-Tyrosine:oxygen oxidoreductase (deaminating) (EC 1.4.3.2), encoded by Anae109_0323 or Anae109_2066 or Anae109_2310. KEGG R00729.
- pyruvate + L-tyrosine zwitterion ⇌ 3-(4-hydroxyphenyl)pyruvate + L-alanine zwitterion in the intracellular. L-tyrosine:pyruvate aminotransferase (EC 2.6.1.58), encoded by Anae109_0323 or Anae109_2066 or Anae109_2310. KEGG R09254.
- pyruvate + L-phenylalanine ⇌ keto-phenylpyruvate + L-alanine zwitterion in the intracellular. L-phenylalanine:pyruvate aminotransferase (EC 2.6.1.58), encoded by Anae109_0323 or Anae109_2066 or Anae109_2310. KEGG R00692.
- 2-oxoglutarate + L-phenylalanine ⇌ keto-phenylpyruvate + L-glutamate in the intracellular. L-Phenylalanine:2-oxoglutarate aminotransferase (EC 2.6.1.1, 2.6.1.24, 2.6.1.42, 2.6.1.5, 2.6.1.57, 2.6.1.58, 2.6.1.60, 2.6.1.7, 2.6.1.9), encoded by Anae109_0323 or Anae109_2310 or Anae109_2066. KEGG R00694.
- 5,6,7,8-tetrahydrobiopterin + dioxygen + L-phenylalanine ⇌ H2O + D-erythro-7,8-dihydrobiopterin + L-tyrosine zwitterion in the intracellular. L-Phenylalanine,tetrahydrobiopterin:oxygen oxidoreductase (4-hydroxylating) (EC 1.14.16.1), encoded by Anae109_2753. KEGG R01795.
- H2O + L-tryptophan zwitterion ⇌ indole + L-serine in the intracellular. L-serine hydro-lyase (adding indole; L-tryptophan-forming) (EC 4.2.1.122, 4.2.1.20), encoded by Anae109_0371 or Anae109_3865 or Anae109_0370 or MetaCyc_GHMT_372_MONOMER or MetaCyc_GHMT_3915_MONOMER or MetaCyc_GHMT_371_MONOMER. KEGG R00674.
- H2O + D-erythrose 4-phosphate(2-) + phosphoenolpyruvate ⇌ 7-phospho-2-dehydro-3-deoxy-D-arabino-heptonate + phosphate in the intracellular. Phosphoenolpyruvate:D-erythrose-4-phosphate C-(1-carboxyvinyl)transferase (phosphate hydrolysing, 2-carboxy-2-oxoethyl-forming) (EC 2.5.1.54, 4.1.2.15), encoded by Anae109_0367 or Anae109_1710 or MetaCyc_GHMT_368_MONOMER or MetaCyc_GHMT_369_MONOMER or MetaCyc_GHMT_203_MONOMER or MetaCyc_GHMT_1721_MONOMER or MetaCyc_GHMT_3127_MONOMER. KEGG R01826.
- (-)-3-dehydroquinate + phosphate ⇌ 7-phospho-2-dehydro-3-deoxy-D-arabino-heptonate in the intracellular. 2-Dehydro-3-deoxy-D-arabino-heptonate 7-phosphate phosphate-lyase (cyclyzing) (EC 4.2.3.4, 4.6.1.3), encoded by Anae109_0208 or MetaCyc_GHMT_209_MONOMER. KEGG R03083.
- anthranilate + 5-phosphoribosyl diphosphate ⇌ diphosphate(3-) + N-(5-phosphonato-beta-D-ribosyl)anthranilate in the intracellular. N-(5-Phospho-D-ribosyl)anthranilate:pyrophosphate phosphoribosyl-transferase (EC 2.4.2.18), encoded by Anae109_0374 or MetaCyc_GHMT_375_MONOMER. KEGG R01073.
- N-(5-phosphonato-beta-D-ribosyl)anthranilate ⇌ 1-(2-carboxylatophenylamino)-1-deoxy-D-ribulose 5-phosphate(3-) in the intracellular. N-(5-Phospho-beta-D-ribosyl)anthranilate ketol-isomerase (EC 5.3.1.24), encoded by Anae109_0372 or MetaCyc_GHMT_373_MONOMER. KEGG R03509.
- H2O + 3-Dehydroshikimate ⇌ (-)-3-dehydroquinate in the intracellular. 3-Dehydroquinate hydro-lyase (EC 4.2.1.10), encoded by Anae109_0209 or MetaCyc_GHMT_210_MONOMER. KEGG R03084.